Organism: Saccharomyces cerevisiae S288C
Source: YMDB

Proteins:
Probable 1-acyl-sn-glycerol-3-phosphate acyltransferase (SLC1, YDL052C, P33333); Glycerol-3-phosphate O-acyltransferase 1 (GPT1, YBL011W, P32784); Glycerol-3-phosphate O-acyltransferase 2 (GPT2, YKR067W, P36148); Lysophospholipid acyltransferase (ALE1, YOR175C, Q08548); CDP-diacylglycerol--glycerol-3-phosphate 3-phosphatidyltransferase (PGS1, YCL004W, P25578); Phosphatidate cytidylyltransferase (CDS1, YBR029C, P38221); Cardiolipin synthase (CRD1, YDL142C, Q07560); Lipase 5 (TGL5, YOR081C, Q12043); Lipase 4 (TGL4, YKR089C, P36165); Phosphatidylglycerophosphatase GEP4, mitochondrial (GEP4, YHR100C, P38812); Taz1p (N1NWI7); Cld1p (N1P9W4); Mitochondrial distribution and morphology protein 35 (MDM35, YKL053C-A, O60200); Mitochondrial distribution and morphology protein 10 (MDM10, YAL010C, P18409); Maintenance of mitochondrial morphology protein 1 (MMM1, YLL006W, P41800); Mitochondrial distribution and morphology protein 34 (MDM34, YGL219C, P53083); Phosphatidate cytidylyltransferase, mitochondrial (TAM41, YGR046W, P53230); Protein UPS1, mitochondrial (UPS1, YLR193C, Q05776); Lysophosphatidic acid:oleoyl-CoA acyltransferase 1 (LOA1, YPR139C, Q06508); Mitochondrial distribution and morphology protein 12 (MDM12, YOL009C, Q92328)

Metabolites:
Coenzyme A; Glycerol 3-phosphate; Pyrophosphate; LPA(16:0/0:0); Cytidine triphosphate; Palmityl-CoA; Dihydroxyacetone phosphate; Cytidine monophosphate; NADPH; NADP; hexadec-2-enoyl-CoA; palmitoyl-CoA; hydron; water; phosphate; PA(16:0/16:1(9Z)); CL(12:0/14:0/22:1(9Z)/24:1(11Z)); 1-MLCL(0:0/16:0/16:0/16:0); 2-MLCL(16:0/16:0/16:0/0:0); CDP-DG(12:0/14:0); CDP-DG(22:1(9Z)/24:1(11Z)); PA(12:0/14:0); PGP(16:0/16:0); PG(16:0/16:0); Glycerone phosphate

Reactions of these enzymes among the pathway's metabolites:
1. PA(12:0/14:0) + Hydrogen Ion + Cytidine triphosphate => Pyrophosphate + CDP-DG(12:0/14:0); enzyme: Phosphatidate cytidylyltransferase (CDS1), Phosphatidate cytidylyltransferase, mitochondrial (TAM41)
2. CDP-DG(12:0/14:0) + Glycerol 3-phosphate => PGP(16:0/16:0) + Hydrogen Ion + Cytidine monophosphate; enzyme: CDP-diacylglycerol--glycerol-3-phosphate 3-phosphatidyltransferase (PGS1)
3. PGP(16:0/16:0) + water => phosphate + PG(16:0/16:0); enzyme: Phosphatidylglycerophosphatase GEP4, mitochondrial (GEP4)
4. PG(16:0/16:0) + CDP-DG(22:1(9Z)/24:1(11Z)) => Cytidine monophosphate + Hydrogen Ion + CL(12:0/14:0/22:1(9Z)/24:1(11Z)); enzyme: Cardiolipin synthase (CRD1)
5. CL(12:0/14:0/22:1(9Z)/24:1(11Z)) => 1-MLCL(0:0/16:0/16:0/16:0); enzyme: Cld1p (N1P9W4)
6. 2-MLCL(16:0/16:0/16:0/0:0) => CL(12:0/14:0/22:1(9Z)/24:1(11Z)); enzyme: Taz1p (N1NWI7)

Pathway: Cardiolipin Biosynthesis CL(12:0/14:0/22:1(9Z)/24:1(11Z)) (PW006352)